One subsystem of Path2Models BMID000000142704, a genome-scale metabolic model of Streptococcus suis (strain GZ1): 19 reactions and 12 genes.
The model assigns no subsystems; reactions are grouped by the KEGG pathway of their KEGG reaction, so a group may be only a fragment of its pathway. Arrows are two-way because the pipeline did not curate directions.

1. oxalosuccinate carboxy-lyase (2-oxoglutarate-forming), EC 1.1.1.41, 1.1.1.42, 4.1.1.-
   H(+) + oxalatosuccinate(3-) ⇌ CO(2) + 2-oxoglutarate  (intracellular)
   Genes: SSGZ1_1058

2. Isocitrate:NAD+ oxidoreductase (decarboxylating), EC 1.1.1.286, 1.1.1.41
   NAD(+) + isocitrate(3-) ⇌ NADH(2-) + CO(2) + 2-oxoglutarate  (intracellular)
   Genes: SSGZ1_1058

3. 2-oxoglutarate:ferredoxin oxidoreductase (decarboxylating), EC 1.2.7.3
   2 H(+) + CO(2) + 2 reduced ferredoxin + succinyl-CoA(5-) ⇌ CoA + 2 oxidized ferredoxin + 2-oxoglutarate  (intracellular)
   Genes: SSGZ1_1655

4. R00621, EC 1.2.4.2
   2 H(+) + 2-oxoglutarate + Thiamine diphosphate ⇌ CO(2) + 3-Carboxy-1-hydroxypropyl-ThPP  (intracellular)
   Genes: SSGZ1_1655

5. R03316, EC 1.2.4.2
   [Dihydrolipoyllysine-residue succinyltransferase] S-succinyldihydrolipoyllysine + Thiamine diphosphate ⇌ 3-Carboxy-1-hydroxypropyl-ThPP + Enzyme N6-(lipoyl)lysine  (intracellular)
   Genes: SSGZ1_1655

6. R03270, EC 1.2.4.1
   H(+) + [Dihydrolipoyllysine-residue acetyltransferase] S-acetyldihydrolipoyllysine + Thiamine diphosphate ⇌ 2-Hydroxyethyl-ThPP + Enzyme N6-(lipoyl)lysine  (intracellular)
   Genes: SSGZ1_1657 or SSGZ1_1658 or SSGZ1_1655 or SSGZ1_1656

7. pyruvate:thiamin diphosphate acetaldehydetransferase (decarboxylating), EC 1.2.4.1, 2.2.1.6, 4.1.1.1
   H(+) + H(+) + pyruvate + Thiamine diphosphate ⇌ CO(2) + 2-Hydroxyethyl-ThPP  (intracellular)
   Genes: SSGZ1_1657 or SSGZ1_1658 or SSGZ1_1701 or SSGZ1_1702 or SSGZ1_1655 or SSGZ1_1656

8. pyruvate:ferredoxin 2-oxidoreductase (CoA-acetylating), EC 1.2.7.-, 1.2.7.1
   H(+) + CO(2) + reduced ferredoxin + acetyl-CoA(4-) ⇌ CoA + oxidized ferredoxin + pyruvate  (intracellular)
   Genes: SSGZ1_0187 or SSGZ1_0703 or SSGZ1_1655 or SSGZ1_1656 or SSGZ1_1657 or SSGZ1_1658

9. ATP:oxaloacetate carboxy-lyase (transphosphorylating;phosphoenolpyruvate-forming), EC 4.1.1.49
   CO(2) + ADP + phosphoenolpyruvate ⇌ ATP + oxaloacetate  (intracellular)
   Genes: SSGZ1_0518

10. acetyl-CoA:oxaloacetate C-acetyltransferase (thioester-hydrolysing), EC 2.3.3.1, 2.3.3.3, 4.1.3.7
   H2O + acetyl-CoA(4-) + oxaloacetate ⇌ H(+) + CoA + citrate  (intracellular)
   Genes: SSGZ1_1059

11. citrate hydro-lyase (cis-aconitate-forming), EC 4.2.1.3, 4.2.1.4
   H2O + cis-aconitate(3-) ⇌ citrate  (intracellular)
   Genes: SSGZ1_1060

12. acetyl-CoA:oxaloacetate C-acetyltransferase [(pro-S)-carboxymethyl-forming, ADP-phosphorylating], EC 2.3.3.8, 4.1.3.6
   CoA + citrate + ATP ⇌ acetyl-CoA(4-) + oxaloacetate + ADP + phosphate  (intracellular)
   Genes: SSGZ1_1059

13. acetyl-CoA:enzyme N6-(dihydrolipoyl)lysine S-acetyltransferase, EC 2.3.1.12
   dihydrolipoylprotein + acetyl-CoA(4-) ⇌ CoA + [Dihydrolipoyllysine-residue acetyltransferase] S-acetyldihydrolipoyllysine  (intracellular)
   Genes: SSGZ1_1656 or SSGZ1_1655 or SSGZ1_1657 or SSGZ1_1658

14. GTP:oxaloacetate carboxy-lyase (adding GTP;phosphoenolpyruvate-forming), EC 4.1.1.32
   H(+) + oxaloacetate + GTP ⇌ CO(2) + GDP(2-) + phosphoenolpyruvate  (intracellular)
   Genes: SSGZ1_0518

15. ITP:oxaloacetate carboxy-lyase (adding ITP; phosphoenolpyruvate-forming), EC 4.1.1.32, 4.1.1.49
   H(+) + CO(2) + phosphoenolpyruvate + IDP ⇌ ITP(3-) + oxaloacetate  (intracellular)
   Genes: SSGZ1_0518

16. enzyme N6-(dihydrolipoyl)lysine:NAD+ oxidoreductase, EC 1.8.1.4
   H(+) + NADH(2-) + Enzyme N6-(lipoyl)lysine ⇌ dihydrolipoylprotein + NAD(+)  (intracellular)
   Genes: SSGZ1_1655 or SSGZ1_1656 or SSGZ1_1657 or SSGZ1_1658

17. succinyl-CoA:enzyme N6-(dihydrolipoyl)lysine S-succinyltransferase, EC 2.3.1.61
   dihydrolipoylprotein + succinyl-CoA(5-) ⇌ CoA + [Dihydrolipoyllysine-residue succinyltransferase] S-succinyldihydrolipoyllysine  (intracellular)
   Genes: SSGZ1_1655

18. Isocitrate:NADP+ oxidoreductase, EC 1.1.1.42
   H(+) + oxalatosuccinate(3-) + NADPH ⇌ NADP(+) + isocitrate(3-)  (intracellular)
   Genes: SSGZ1_1058

19. isocitrate hydro-lyase (cis-aconitate-forming), EC 4.2.1.3
   H2O + cis-aconitate(3-) ⇌ isocitrate(3-)  (intracellular)
   Genes: SSGZ1_1060

Genes: SSGZ1_1657, SSGZ1_1658, SSGZ1_1701, SSGZ1_1702, SSGZ1_1655, SSGZ1_1656, SSGZ1_1058, SSGZ1_1060, SSGZ1_1059, SSGZ1_0187, SSGZ1_0703, SSGZ1_0518

Subsystem: Citrate cycle (TCA cycle)